Pathway: Biosynthesis of amino acids - Bradyrhizobium sp. NDS-1
KEGG pathway bran01230
Organism: Bradyrhizobium sp. NDS-1 (Prokaryotes > Bacteria > Alphaproteobacteria > Bradyrhizobium)
Derived from the reference map by orthology, which does not show that the pathway is active here.
Only part of this genome's gene assignments is listed here.
Class: Pathway map

This map presents a modular architecture of the biosynthesis pathways of twenty amino acids, which may be viewed as consisting of the core part and its extensions. The core part is the KEGG module for conversion of three-carbon compounds from glyceraldehyde-3P to pyruvate, together with the pathways around serine and glycine. This KEGG module is the most conserved one in the KEGG MODULE database and is found in almost all the completely sequenced genomes. The extensions are the pathways containing the reaction modules RM001, RM033, RM032, and RM002 for biosynthesis of branched-chain amino acids (left) and basic amino acids (bottom), and the pathways for biosynthesis of histidine and aromatic amino acids (top right). It is interesting to note that the so-called essential amino acids that cannot be synthesized in human and other organisms generally appear in these extensions. Furthermore, the bottom extension of basic amino acids appears to be most divergent containing multiple pathways for lysine biosynthesis and multiple gene sets for arginine biosynthesis.

Valine/isoleucine biosynthesis, pyruvate => valine / 2-oxobutanoate => isoleucine (module M00019, complete in this genome)
(1) Pyruvate => (S)-2-Acetolactate. (S)-2-Acetolactate + CO2 <=> 2 Pyruvate (R00226, EC 2.2.1.6). Catalysed by acetolactate synthase I/III small subunit: ilvN (RX330_07600).
(2) (S)-2-Acetolactate <=> 3-Hydroxy-3-methyl-2-oxobutanoic acid (R05071, EC 1.1.1.86). Catalysed by ketol-acid reductoisomerase: ilvC (RX330_07620).
(3) 3-Hydroxy-3-methyl-2-oxobutanoic acid => (R)-2,3-Dihydroxy-3-methylbutanoate. (R)-2,3-Dihydroxy-3-methylbutanoate + NADP+ <=> 3-Hydroxy-3-methyl-2-oxobutanoic acid + NADPH + H+ (R04440, EC 1.1.1.86). Catalysed by ketol-acid reductoisomerase: ilvC.
- Alternative to steps 2-3: (S)-2-Acetolactate => (R)-2,3-Dihydroxy-3-methylbutanoate. (R)-2,3-Dihydroxy-3-methylbutanoate + NADP+ <=> (S)-2-Acetolactate + NADPH + H+ (R04439, EC 1.1.1.86). Catalysed by ketol-acid reductoisomerase: ilvC.
(4) (R)-2,3-Dihydroxy-3-methylbutanoate => 3-Methyl-2-oxobutanoic acid. (R)-2,3-Dihydroxy-3-methylbutanoate <=> 3-Methyl-2-oxobutanoic acid + H2O (R04441, EC 4.2.1.9). Catalysed by dihydroxy-acid dehydratase: ilvD (RX330_12350), ilvD (RX330_18755), ilvD (RX330_20490).
(5) 3-Methyl-2-oxobutanoic acid <=> L-Valine. Reaction R01214.
(6) New starting compound: 2-Oxobutanoate => (S)-2-Aceto-2-hydroxybutanoate. Pyruvate + 2-Oxobutanoate <=> (S)-2-Aceto-2-hydroxybutanoate + CO2 (R08648, EC 2.2.1.6). Catalysed by acetolactate synthase I/III small subunit: ilvN.
(7) (S)-2-Aceto-2-hydroxybutanoate <=> (R)-3-Hydroxy-3-methyl-2-oxopentanoate (R05069, EC 1.1.1.86). Catalysed by ketol-acid reductoisomerase: ilvC.
(8) (R)-3-Hydroxy-3-methyl-2-oxopentanoate => (R)-2,3-Dihydroxy-3-methylpentanoate. (R)-2,3-Dihydroxy-3-methylpentanoate + NADP+ <=> (R)-3-Hydroxy-3-methyl-2-oxopentanoate + NADPH + H+ (R05068, EC 1.1.1.86). Catalysed by ketol-acid reductoisomerase: ilvC.
(9) (R)-2,3-Dihydroxy-3-methylpentanoate => (S)-3-Methyl-2-oxopentanoic acid. (R)-2,3-Dihydroxy-3-methylpentanoate <=> (S)-3-Methyl-2-oxopentanoic acid + H2O (R05070, EC 4.2.1.9). Catalysed by dihydroxy-acid dehydratase: ilvD.
(10) (S)-3-Methyl-2-oxopentanoic acid <=> L-Isoleucine. Reaction R02199.

Lysine biosynthesis, succinyl-DAP pathway, aspartate => lysine (module M00016, complete in this genome)
(1) L-Aspartate => 4-Phospho-L-aspartate. Reaction R00480.
(2) 4-Phospho-L-aspartate => L-Aspartate 4-semialdehyde. Reaction R02291.
(3) L-Aspartate 4-semialdehyde => (2S,4S)-4-Hydroxy-2,3,4,5-tetrahydrodipicolinate. Reaction R10147.
(4) (2S,4S)-4-Hydroxy-2,3,4,5-tetrahydrodipicolinate => 2,3,4,5-Tetrahydrodipicolinate. 2,3,4,5-Tetrahydrodipicolinate + NAD+ + H2O <=> (2S,4S)-4-Hydroxy-2,3,4,5-tetrahydrodipicolinate + NADH + H+ (R04198, EC 1.17.1.8). Catalysed by 4-hydroxy-tetrahydrodipicolinate reductase: dapB (RX330_00755). Alternatively: 2,3,4,5-Tetrahydrodipicolinate + NADP+ + H2O <=> (2S,4S)-4-Hydroxy-2,3,4,5-tetrahydrodipicolinate + NADPH + H+ (R04199, EC 1.17.1.8). Catalysed by 4-hydroxy-tetrahydrodipicolinate reductase: dapB.
(5) 2,3,4,5-Tetrahydrodipicolinate => N-Succinyl-2-L-amino-6-oxoheptanedioate. Succinyl-CoA + 2,3,4,5-Tetrahydrodipicolinate + H2O <=> CoA + N-Succinyl-2-L-amino-6-oxoheptanedioate (R04365, EC 2.3.1.117). Catalysed by 2,3,4,5-tetrahydropyridine-2,6-dicarboxylate N-succinyltransferase: dapD (RX330_34010).
(6) N-Succinyl-2-L-amino-6-oxoheptanedioate => N-Succinyl-LL-2,6-diaminoheptanedioate. Reaction R04475.
(7) N-Succinyl-LL-2,6-diaminoheptanedioate => LL-2,6-Diaminoheptanedioate. N-Succinyl-LL-2,6-diaminoheptanedioate + H2O <=> Succinate + LL-2,6-Diaminoheptanedioate (R02734, EC 3.5.1.18). Catalysed by succinyl-diaminopimelate desuccinylase: dapE (RX330_34020).
(8) LL-2,6-Diaminoheptanedioate <=> meso-2,6-Diaminoheptanedioate (R02735, EC 5.1.1.7). Catalysed by diaminopimelate epimerase: dapF (RX330_01785).
(9) meso-2,6-Diaminoheptanedioate => L-Lysine. meso-2,6-Diaminoheptanedioate <=> L-Lysine + CO2 (R00451, EC 4.1.1.20). Catalysed by diaminopimelate decarboxylase: lysA (RX330_04375).

Histidine biosynthesis, PRPP => histidine (module M00026, complete in this genome)
(1) 5-Phospho-alpha-D-ribose 1-diphosphate => 1-(5-Phospho-D-ribosyl)-ATP. 1-(5-Phospho-D-ribosyl)-ATP + Diphosphate <=> ATP + 5-Phospho-alpha-D-ribose 1-diphosphate (R01071, EC 2.4.2.17). Catalysed by ATP phosphoribosyltransferase: hisG (RX330_05465).
(2) 1-(5-Phospho-D-ribosyl)-ATP => Phosphoribosyl-AMP. 1-(5-Phospho-D-ribosyl)-ATP + H2O <=> Phosphoribosyl-AMP + Diphosphate (R04035, EC 3.6.1.31). Catalysed by phosphoribosyl-ATP pyrophosphohydrolase: RX330_00910.
(3) Phosphoribosyl-AMP => 5-(5-Phospho-D-ribosylaminoformimino)-1-(5-phosphoribosyl)-imidazole-4-carboxamide. Phosphoribosyl-AMP + H2O <=> 5-(5-Phospho-D-ribosylaminoformimino)-1-(5-phosphoribosyl)-imidazole-4-carboxamide (R04037, EC 3.5.4.19). Catalysed by phosphoribosyl-AMP cyclohydrolase: hisI (RX330_15410).
(4) 5-(5-Phospho-D-ribosylaminoformimino)-1-(5-phosphoribosyl)-imidazole-4-carboxamide => N-(5'-Phospho-D-1'-ribulosylformimino)-5-amino-1-(5''-phospho-D-ribosyl)-4-imidazolecarboxamide. Reaction R04640.
(5) N-(5'-Phospho-D-1'-ribulosylformimino)-5-amino-1-(5''-phospho-D-ribosyl)-4-imidazolecarboxamide => D-erythro-1-(Imidazol-4-yl)glycerol 3-phosphate. N-(5'-Phospho-D-1'-ribulosylformimino)-5-amino-1-(5''-phospho-D-ribosyl)-4-imidazolecarboxamide + L-Glutamine <=> D-erythro-1-(Imidazol-4-yl)glycerol 3-phosphate + 1-(5'-Phosphoribosyl)-5-amino-4-imidazolecarboxamide + L-Glutamate (R04558, EC 4.3.2.10). Catalysed by imidazole glycerol-phosphate synthase subunit HisF: hisF (RX330_00915); imidazole glycerol-phosphate synthase subunit HisH: hisH (RX330_00925).
(6) D-erythro-1-(Imidazol-4-yl)glycerol 3-phosphate => 3-(Imidazol-4-yl)-2-oxopropyl phosphate. Reaction R03457.
(7) 3-(Imidazol-4-yl)-2-oxopropyl phosphate => L-Histidinol phosphate. L-Histidinol phosphate + 2-Oxoglutarate <=> 3-(Imidazol-4-yl)-2-oxopropyl phosphate + L-Glutamate (R03243, EC 2.6.1.9). Catalysed by histidinol-phosphate aminotransferase: hisC (RX330_04445).
(8) L-Histidinol phosphate => L-Histidinol. Reaction R03013.
(9) L-Histidinol => L-Histidinal. L-Histidinol + NAD+ <=> L-Histidinal + NADH + H+ (R03012, EC 1.1.1.23). Catalysed by histidinol dehydrogenase: hisD (RX330_33410).
(10) L-Histidinal => L-Histidine. L-Histidinal + H2O + NAD+ <=> L-Histidine + NADH + H+ (R01163, EC 1.1.1.23). Catalysed by histidinol dehydrogenase: hisD.

Shikimate pathway, phosphoenolpyruvate + erythrose-4P => chorismate (module M00022, complete in this genome)
(1) Phosphoenolpyruvate + D-Erythrose 4-phosphate => 2-Dehydro-3-deoxy-D-arabino-heptonate 7-phosphate. Reaction R01826.
(2) 2-Dehydro-3-deoxy-D-arabino-heptonate 7-phosphate => 3-Dehydroquinate. 2-Dehydro-3-deoxy-D-arabino-heptonate 7-phosphate <=> 3-Dehydroquinate + Orthophosphate (R03083, EC 4.2.3.4). Catalysed by 3-dehydroquinate synthase: aroB (RX330_03070).
(3) 3-Dehydroquinate => 3-Dehydroshikimate. 3-Dehydroquinate <=> 3-Dehydroshikimate + H2O (R03084, EC 4.2.1.10). Catalysed by 3-dehydroquinate dehydratase II: aroQ (RX330_20140), aroQ (RX330_21105).
(4) 3-Dehydroshikimate => Shikimate. Reaction R02413.
(5) Shikimate => Shikimate 3-phosphate. Reaction R02412.
(6) Shikimate 3-phosphate => 5-O-(1-Carboxyvinyl)-3-phosphoshikimate. Phosphoenolpyruvate + Shikimate 3-phosphate <=> Orthophosphate + 5-O-(1-Carboxyvinyl)-3-phosphoshikimate (R03460, EC 2.5.1.19). Catalysed by 3-phosphoshikimate 1-carboxyvinyltransferase: aroA (RX330_00450).
(7) 5-O-(1-Carboxyvinyl)-3-phosphoshikimate => Chorismate. 5-O-(1-Carboxyvinyl)-3-phosphoshikimate <=> Chorismate + Orthophosphate (R01714, EC 4.2.3.5). Catalysed by chorismate synthase: aroC (RX330_28330).

Glycolysis, core module involving three-carbon compounds (module M00002, complete in this genome)
(1) Glycerone phosphate <=> D-Glyceraldehyde 3-phosphate. D-Glyceraldehyde 3-phosphate <=> Glycerone phosphate (R01015, EC 5.3.1.1). Catalysed by triosephosphate isomerase (TIM): tpiA (RX330_18570).
(2) D-Glyceraldehyde 3-phosphate <=> 3-Phospho-D-glyceroyl phosphate. D-Glyceraldehyde 3-phosphate + Orthophosphate + NAD+ <=> 3-Phospho-D-glyceroyl phosphate + NADH + H+ (R01061, EC 1.2.1.12). Catalysed by glyceraldehyde 3-phosphate dehydrogenase (phosphorylating): gap (RX330_31900).
(3) 3-Phospho-D-glyceroyl phosphate <=> 3-Phospho-D-glycerate. Reaction R01512.
(4) 3-Phospho-D-glycerate <=> 2-Phospho-D-glycerate. Reaction R01518.
(5) 2-Phospho-D-glycerate <=> Phosphoenolpyruvate. 2-Phospho-D-glycerate <=> Phosphoenolpyruvate + H2O (R00658, EC 4.2.1.11). Catalysed by enolase 1/2/3: eno (RX330_18620).
(6) Phosphoenolpyruvate => Pyruvate. ATP + Pyruvate <=> ADP + Phosphoenolpyruvate (R00200, EC 2.7.1.40). Catalysed by pyruvate kinase: pyk (RX330_31485).

Pentose phosphate pathway, non-oxidative phase, fructose-6P => ribose-5P (module M00007, complete in this genome)
(1) D-Fructose 6-phosphate + D-Glyceraldehyde 3-phosphate <=> D-Erythrose 4-phosphate + D-Xylulose 5-phosphate (R01067, EC 2.2.1.1). Catalysed by transketolase: tkt (RX330_28645).
(2) D-Erythrose 4-phosphate + D-Fructose 6-phosphate <=> Sedoheptulose 7-phosphate + D-Glyceraldehyde 3-phosphate. Reaction R08575.
(3) Sedoheptulose 7-phosphate + D-Glyceraldehyde 3-phosphate <=> D-Ribose 5-phosphate + D-Xylulose 5-phosphate (R01641, EC 2.2.1.1). Catalysed by transketolase: tkt.
(4) D-Xylulose 5-phosphate <=> D-Ribulose 5-phosphate. Reaction R01529.
(5) D-Ribulose 5-phosphate <=> D-Ribose 5-phosphate. D-Ribose 5-phosphate <=> D-Ribulose 5-phosphate (R01056, EC 5.3.1.6). Catalysed by ribose 5-phosphate isomerase A: rpiA (RX330_23515); ribose 5-phosphate isomerase B: rpiB (RX330_22155).

Arginine biosynthesis, ornithine => arginine (module M00844, complete in this genome)
(1) Carbamoyl phosphate + L-Ornithine => L-Citrulline. Carbamoyl phosphate + L-Ornithine <=> Orthophosphate + L-Citrulline (R01398, EC 2.1.3.3). Catalysed by ornithine carbamoyltransferase: argF (RX330_34445).
(2) L-Citrulline + L-Aspartate => N-(L-Arginino)succinate. ATP + L-Citrulline + L-Aspartate <=> AMP + Diphosphate + N-(L-Arginino)succinate (R01954, EC 6.3.4.5). Catalysed by argininosuccinate synthase: argG (RX330_01550).
(3) N-(L-Arginino)succinate => L-Arginine + Fumarate. N-(L-Arginino)succinate <=> Fumarate + L-Arginine (R01086, EC 4.3.2.1). Catalysed by argininosuccinate lyase: argH (RX330_04365).

Proline biosynthesis, glutamate => proline (module M00015, partly present)
(1) L-Glutamate => L-Glutamyl 5-phosphate. ATP + L-Glutamate <=> ADP + L-Glutamyl 5-phosphate (R00239, EC 2.7.2.11). Catalysed by glutamate 5-kinase: proB (RX330_02045).
(2) L-Glutamyl 5-phosphate => L-Glutamate 5-semialdehyde. Reaction R03313.
(3) L-Glutamate 5-semialdehyde => (S)-1-Pyrroline-5-carboxylate. L-Glutamate 5-semialdehyde <=> (S)-1-Pyrroline-5-carboxylate + H2O (R03314). Non-enzymatic.
(4) (S)-1-Pyrroline-5-carboxylate => L-Proline. L-Proline + NADP+ <=> (S)-1-Pyrroline-5-carboxylate + NADPH + H+ (R01251, EC 1.5.1.2). Catalysed by pyrroline-5-carboxylate reductase: proC (RX330_05845).

Further reactions
- L-Cystathionine => L-Homocysteine. L-Cystathionine + H2O <=> L-Homocysteine + Ammonia + Pyruvate (R01286, EC 4.4.1.13). Catalysed by cysteine-S-conjugate beta-lyase: metC (RX330_19810).
- L-Homocysteine => L-Methionine. 5-Methyltetrahydrofolate + L-Homocysteine <=> Tetrahydrofolate + L-Methionine (R00946, EC 2.1.1.13). Catalysed by 5-methyltetrahydrofolate--homocysteine methyltransferase: metH (RX330_32425).
- N-Acetyl-L-glutamate => N-Acetyl-L-glutamate 5-phosphate. ATP + N-Acetyl-L-glutamate <=> ADP + N-Acetyl-L-glutamate 5-phosphate (R02649, EC 2.7.2.8). Catalysed by acetylglutamate kinase: argB (RX330_33995).
- N-Acetyl-L-glutamate 5-phosphate => N-Acetyl-L-glutamate 5-semialdehyde. N-Acetyl-L-glutamate 5-semialdehyde + Orthophosphate + NADP+ <=> N-Acetyl-L-glutamate 5-phosphate + NADPH + H+ (R03443, EC 1.2.1.38). Catalysed by N-acetyl-gamma-glutamyl-phosphate reductase: argC (RX330_20820).
- L-Methionine => S-Adenosyl-L-methionine. Orthophosphate + Diphosphate + S-Adenosyl-L-methionine <=> ATP + L-Methionine + H2O (R00177, EC 2.5.1.6). Catalysed by S-adenosylmethionine synthetase: metK (RX330_13330).
- Indoleglycerol phosphate => L-Tryptophan. L-Serine + Indoleglycerol phosphate <=> L-Tryptophan + D-Glyceraldehyde 3-phosphate + H2O (R02722, EC 4.2.1.20). Catalysed by tryptophan synthase alpha chain: trpA (RX330_00410).
- O-Phospho-L-homoserine => L-Threonine. O-Phospho-L-homoserine + H2O <=> L-Threonine + Orthophosphate (R01466, EC 4.2.3.1). Catalysed by threonine synthase: RX330_18690.
- D-Fructose 1,6-bisphosphate <=> D-Glyceraldehyde 3-phosphate. D-Fructose 1,6-bisphosphate <=> Glycerone phosphate + D-Glyceraldehyde 3-phosphate (R01068, EC 4.1.2.13). Catalysed by fructose-bisphosphate aldolase, class II: fba (RX330_28640), fba (RX330_31910).
- (R)-2-Methylmalate => 2-Methylmaleate. (R)-2-Methylmalate <=> 2-Methylmaleate + H2O (R03896, EC 4.2.1.35). Catalysed by 3-isopropylmalate/(R)-2-methylmalate dehydratase large subunit: leuC (RX330_01740); 3-isopropylmalate/(R)-2-methylmalate dehydratase small subunit: leuD (RX330_01705).
- 2-Methylmaleate => D-erythro-3-Methylmalate. 2-Methylmaleate + H2O <=> D-erythro-3-Methylmalate (R03898, EC 4.2.1.35). Catalysed by 3-isopropylmalate/(R)-2-methylmalate dehydratase large subunit: leuC; 3-isopropylmalate/(R)-2-methylmalate dehydratase small subunit: leuD.
- O-Phospho-L-serine => L-Serine. O-Phospho-L-serine + H2O <=> L-Serine + Orthophosphate (R00582, EC 3.1.3.3). Catalysed by phosphoserine phosphatase: serB (RX330_07585).
- Phenylpyruvate => L-Phenylalanine. L-Phenylalanine + 2-Oxoglutarate <=> Phenylpyruvate + L-Glutamate (R00694, EC 2.6.1.9). Catalysed by histidinol-phosphate aminotransferase: hisC.
- 3-(4-Hydroxyphenyl)pyruvate => L-Tyrosine. L-Tyrosine + 2-Oxoglutarate <=> 3-(4-Hydroxyphenyl)pyruvate + L-Glutamate (R00734, EC 2.6.1.9). Catalysed by histidinol-phosphate aminotransferase: hisC.
- D-Ribose 5-phosphate => 5-Phospho-alpha-D-ribose 1-diphosphate. ATP + D-Ribose 5-phosphate <=> AMP + 5-Phospho-alpha-D-ribose 1-diphosphate (R01049, EC 2.7.6.1). Catalysed by ribose-phosphate pyrophosphokinase: RX330_05870.
- L-Aspartate 4-semialdehyde => L-2,4-Diaminobutanoate. L-Glutamate + L-Aspartate 4-semialdehyde <=> 2-Oxoglutarate + L-2,4-Diaminobutanoate (R06977, EC 2.6.1.76). Catalysed by diaminobutyrate-2-oxoglutarate transaminase: ectB (RX330_11805).
- 3-Methyl-2-oxobutanoic acid => alpha-Isopropylmalate. alpha-Isopropylmalate + CoA <=> Acetyl-CoA + 3-Methyl-2-oxobutanoic acid + H2O (R01213, EC 2.3.3.13). Catalysed by 2-isopropylmalate synthase: cimA (RX330_23355).
- alpha-Isopropylmalate => (2R,3S)-3-Isopropylmalate. (2R,3S)-3-Isopropylmalate <=> alpha-Isopropylmalate (R10170, EC 4.2.1.33). Catalysed by 3-isopropylmalate/(R)-2-methylmalate dehydratase large subunit: leuC; 3-isopropylmalate/(R)-2-methylmalate dehydratase small subunit: leuD.
- L-Aspartate => L-Asparagine. ATP + L-Aspartate + L-Glutamine + H2O <=> AMP + Diphosphate + L-Asparagine + L-Glutamate (R00578, EC 6.3.5.4). Catalysed by asparagine synthase (glutamine-hydrolysing): asnB (RX330_12705), asnB (RX330_12985).
- L-Glutamine => L-Glutamate. 2 L-Glutamate + NADP+ <=> L-Glutamine + 2-Oxoglutarate + NADPH + H+ (R00114, EC 1.4.1.13). Catalysed by glutamate synthase (NADPH) large chain: gltB (RX330_04895), gltB (RX330_10015).
- Glycine <=> L-Serine. 5,10-Methylenetetrahydrofolate + Glycine + H2O <=> Tetrahydrofolate + L-Serine (R00945, EC 2.1.2.1). Catalysed by glycine hydroxymethyltransferase: glyA (RX330_17620).
- (S)-1-Pyrroline-5-carboxylate => L-Proline. L-Proline + NAD+ <=> (S)-1-Pyrroline-5-carboxylate + NADH + H+ (R01248, EC 1.5.1.2). Catalysed by pyrroline-5-carboxylate reductase: proC.
- L-Histidinol => L-Histidine. L-Histidinol + 2 NAD+ + H2O <=> L-Histidine + 2 NADH + 2 H+ (R01158, EC 1.1.1.23). Catalysed by histidinol dehydrogenase: hisD.

Modules complete in this genome
- Valine/isoleucine biosynthesis, pyruvate => valine / 2-oxobutanoate => isoleucine (M00019)
- Shikimate pathway, phosphoenolpyruvate + erythrose-4P => chorismate (M00022)
- Tryptophan biosynthesis, chorismate => tryptophan (M00023)
- Histidine biosynthesis, PRPP => histidine (M00026)
- Glycolysis, core module involving three-carbon compounds (M00002)
- PRPP biosynthesis, ribose-5P => PRPP (M00005)
- Pentose phosphate pathway, non-oxidative phase, fructose-6P => ribose-5P (M00007)
- Lysine biosynthesis, succinyl-DAP pathway, aspartate => lysine (M00016)
- Isoleucine biosynthesis, threonine => 2-oxobutanoate => isoleucine (M00570)
- Leucine biosynthesis, 2-oxoisovalerate => 2-oxoisocaproate (M00432)
- Arginine biosynthesis, ornithine => arginine (M00844)
